Path2Models BMID000000141617: Penicillin and cephalosporin biosynthesis
Organism: Lactobacillus rhamnosus (strain Lc 705)
1 reaction and 1 gene.
The model assigns no subsystems; reactions are grouped by the KEGG pathway of their KEGG reaction, so a group may be only a fragment of its pathway. Arrows are two-way because the pipeline did not curate directions.

reaction | equation | compartment | EC | gene rule | PMID
MNXR60099_i: Penicillin hydrolase | H2O + penicillin <=> penicilloic acid | intracellular | 3.5.2.6 | LC705_02761 | -